Corynebacterium_ureicelerivorans (opencobra/cobratoolbox), a genome-scale metabolic model of Corynebacterium ureicelerivorans: subsystems with one or two reactions

Aminobenzoate degradation
1. 4-Nitrophenyl phosphate phosphohydrolase (4NTPPH2)
   4-nitrophenyl phosphate(2-) + H2O => H+ + phosphate + 4-Hydroxynitrobenzene, p-Nitrophenol  (cytosol)
   Genes: g.244935.CDS.1719 or g.244935.CDS.749
2. Acylamide aminohydrolase (BZAMAH)
   Benzamide + H2O => benzoate + Ammonium  (cytosol)
   Genes: g.244935.CDS.1800

Nucleotide sugar metabolism
1. Glucose-1-Phosphate Thymidylyltransferase (G1PTT), EC 2.7.7.24
   dTTP + D-Glucose 1-phosphate + H+ => dTDP-glucose(2-) + Diphosphate  (cytosol)
   Genes: g.244935.CDS.751
2. DTDPglucose 4, 6-Dehydratase (TDPGDH), EC 4.2.1.46
   dTDP-glucose(2-) => dTDP-4-dehydro-6-deoxy-alpha-D-glucose(2-) + H2O  (cytosol)
   Genes: g.244935.CDS.441

Ascorbate and aldarate metabolism
1. galactarate dehydratase (GALCTD), EC 4.2.1.42
   D-Galactarate => 5-Dehydro-4-deoxy-D-glucarate + H2O  (cytosol)
   Genes: g.244935.CDS.441

tRNA Charging
1. glutamyl-tRNA reductase (GLUTRR), EC 1.2.1.70
   L-Glutamyl-tRNA(Glu) + H+ + NADPH => L-Glutamate 1-semialdehyde + NADP+ + tRNA (Glu)  (cytosol)
   Genes: g.244935.CDS.996
2. Glutamyl-tRNA synthetase (GLUTRS), EC 6.1.1, 6.1.1.17, 6.1.1.24
   ATP + L-glutamate(1-) + tRNA (Glu) => AMP + L-Glutamyl-tRNA(Glu) + Diphosphate  (cytosol)
   Genes: g.244935.CDS.1457

Tetrahydrobiopterin metabolism
1. GTP Cyclohydrolase I (GTPCI), EC 3.5.4.16
   GTP + H2O => 7,8-dihydroneopterin 3-triphosphate(4-) + Formate + H+  (cytosol)
   Genes: g.244935.CDS.1723

Nitrogen metabolism
1. nitric oxide dioxygenase (NODOx), EC 1.14.12.17
   NADH + 2 Nitric oxide + 2 O2 => H+ + NAD+ + 2 Nitrate  (cytosol)
   Genes: g.244935.CDS.2078
2. nitric oxide dioxygenase (NODOy), EC 1.14.12.17
   NADPH + 2 Nitric oxide + 2 O2 => H+ + NADP+ + 2 Nitrate  (cytosol)
   Genes: g.244935.CDS.2078

Aminophosphonate metabolism
1. phosphonoacetaldehyde hydrolase (PACTH)
   H2O + Phosphonoacetaldehyde => acetaldehyde + phosphate  (cytosol)
   Genes: g.244935.CDS.662

Others
1. NADPH protein-disulfide oxidoreductase (PRODTHLOX)
   NADP+ + Protein dithiol <=> H+ + NADPH + Protein disulfide  (cytosol)
   Genes: g.244935.CDS.1831 or g.244935.CDS.2046 or g.244935.CDS.2122 or g.244935.CDS.1034 or g.244935.CDS.1427
2. Peptide-methionine thioredoxin-disulfide S-oxidoreductase (TRDOXOX)
   H2O + Peptide-L-methionine + Oxidized thioredoxin <=> Peptide-L-methionine (R)-S-oxide + Reduced thioredoxin  (cytosol)
   Genes: g.244935.CDS.1353

Vitamin A metabolism
1. Retinol Dehydrogenase (All-Trans) (RDH1), EC 1.1.1.1, 1.1.1.105
   NAD+ + All-trans-Retinol <=> H+ + NADH + All-trans-Retinal  (cytosol)
   Genes: g.244935.CDS.772 or g.244935.CDS.2092

Bile acid synthesis
1. Palmitoyl Coenzyme A Hydrolase (RE1834C)
   choloyl-CoA(4-) + H2O => Cholate + CoA + H+  (cytosol)
   Genes: g.244935.CDS.722
2. Alcohol Dehydrogenase Bile Acid Biosynthesis (r0739)
   NAD+ + 5beta-cholestane-3alpha,7alpha,26-triol <=> H+ + NADH + 3alpha,7alpha-dihydroxy-5beta-cholestan-26-al  (cytosol)
   Genes: g.244935.CDS.772 or g.244935.CDS.2092

CoA catabolism
1. ATP:Pantothenate 4-Phosphotransferase (r0679), EC 2.7.1.33
   N-[(R)-pantothenoyl]-L-cysteinate + ATP <=> N-((R)-4-Phosphopantothenoyl)-L-cysteine + ADP + H+  (cytosol)
   Genes: g.244935.CDS.71